Formaldehyde assimilation: Ribulose monophosphate pathway in Gluconobacter oxydans 621H
Subsystem of Gluconobacter_oxydans_621H_SEED_model (yw595/SEED), a genome-scale metabolic model of Gluconobacter oxydans 621H. It holds 9 reactions and 9 genes.

reaction | equation | compartment | EC | gene rule | PMID
rxn02380: beta-D-Glucose 6-phosphate ketol-isomerase | beta-D-Glucose 6-phosphate ⇌ D-fructose-6-phosphate | cytosol | 5.3.1.9 | peg.1645 | -
rxn00558: D-Glucose-6-phosphate ketol-isomerase | D-glucose-6-phosphate ⇌ D-fructose-6-phosphate | cytosol | 5.3.1.9 | peg.1645 | -
rxn00555: L-Glutamine:D-fructose-6-phosphate aminotransferase (hexose | L-Glutamine + D-fructose-6-phosphate ⇌ L-Glutamate + D-Glucosamine phosphate | cytosol | 2.6.1.16 | peg.7 | -
rxn00552: D-Glucosamine-6-phosphate ketol-isomerase(deaminating) | H2O + D-Glucosamine phosphate → NH3 + D-fructose-6-phosphate | cytosol | 3.5.99.6 | peg.1414 | -
rxn01477: 6-Phospho-D-gluconate hydro-lyase | 6-Phospho-D-gluconate → H2O + 2-Keto-3-deoxy-6-phosphogluconate | cytosol | 4.2.1.12 | peg.415 | -
rxn03884: 2-dehydro-3-deoxy-D-gluconate-6-phosphate | 2-Keto-3-deoxy-6-phosphogluconate ⇌ Pyruvate + Glyceraldehyde3-phosphate | cytosol | 4.1.2.-, 4.1.2.14 | peg.414 | -
rxn00786: D-Fructose-1,6-bisphosphate D-glyceraldehyde-3-phosphate-lyase | D-fructose-1,6-bisphosphate ⇌ Glycerone-phosphate + Glyceraldehyde3-phosphate | cytosol | 4.1.2.13 | (peg.1483) or (peg.755) | -
rxn00604: D-Glucose-6-phosphate:NADP+ 1-oxoreductase | NADP + D-glucose-6-phosphate ⇌ NADPH + H+ + 6-phospho-D-glucono-1-5-lactone | cytosol | 1.1.1.363, 1.1.1.49 | peg.139 | -
rxn01115: 6-Phospho-D-gluconate:NADP+ 2-oxidoreductase (decarboxylating) | NADP + 6-Phospho-D-gluconate → NADPH + CO2 + D-Ribulose5-phosphate | cytosol | 1.1.1.351, 1.1.1.44 | peg.1646 | -

Genes: peg.1645, peg.415, peg.139, peg.1646, peg.1483, peg.755, peg.414, peg.7, peg.1414